Terpenoid backbone biosynthesis in Enterococcus faecium DO
Subsystem of Path2Models BMID000000142785, a genome-scale metabolic model of Enterococcus faecium DO. It holds 14 reactions and 22 genes.
The model assigns no subsystems; reactions are grouped by the KEGG pathway of their KEGG reaction, so a group may be only a fragment of its pathway. Arrows are two-way because the pipeline did not curate directions.

- H(+) + CoA + (3S)-3-hydroxy-3-methylglutaryl-CoA(5-) ⇌ acetoacetyl-CoA(4-) + H2O + acetyl-CoA(4-) in the intracellular. acetyl-CoA:acetoacetyl-CoA C-acetyltransferase (thioester-hydrolysing, carboxymethyl-forming) (EC 2.3.3.10, 4.1.3.5), encoded by HMPREF0351_11071.
- H(+) + pyruvate + D-glyceraldehyde 3-phosphate ⇌ CO(2) + 1-deoxy-D-xylulose 5-phosphate(2-) in the intracellular. 1-Deoxy-D-xylulose-5-phosphate pyruvate-lyase (carboxylating) (EC 2.2.1.7), encoded by HMPREF0351_11466 or MetaCyc_GAK_2294_MONOMER.
- H(+) + CO(2) + ADP + Isopentenyl diphosphate + phosphate ⇌ ATP + (R)-Mevalonate-5-diphosphate in the intracellular. ATP:(R)-5-diphosphomevalonate carboxy-lyase (adding ATP; isopentenyl-diphosphate-forming) (EC 4.1.1.33), encoded by HMPREF0351_10224 or MetaCyc_GAK_815_MONOMER.
- (R)-Mevalonate-5-diphosphate + ADP ⇌ H(+) + ATP + (R)-5-phosphonatomevalonate(3-) in the intracellular. ATP:(R)-5-phosphomevalonate phosphotransferase (EC 2.7.4.2), encoded by HMPREF0351_10223 or MetaCyc_GAK_816_MONOMER.
- H(+) + (R)-5-phosphonatomevalonate(3-) + ADP ⇌ ATP + (R)-mevalonate in the intracellular. ATP:(R)-mevalonate 5-phosphotransferase (EC 2.7.1.36), encoded by HMPREF0351_10225 or MetaCyc_GAK_814_MONOMER.
- 2 H(+) + 2 NADH(2-) + (3S)-3-hydroxy-3-methylglutaryl-CoA(5-) ⇌ CoA + (R)-mevalonate + 2 NAD(+) in the intracellular. (R)-Mevalonate:NAD+ oxidoreductase (CoA-acetylating) (EC 1.1.1.88), encoded by HMPREF0351_11072.
- 2 H(+) + (3S)-3-hydroxy-3-methylglutaryl-CoA(5-) + 2 NADPH ⇌ CoA + (R)-mevalonate + 2 NADP(+) in the intracellular. (R)-Mevalonate:NADP+ oxidoreductase (CoA acylating) (EC 1.1.1.34), encoded by HMPREF0351_11072 or MetaCyc_GAK_1609_MONOMER.
- H(+) + 4-CDP-2-C-methyl-D-erythritol 2-phosphate + ADP ⇌ 4-CDP-2-C-methyl-D-erythritol(2-) + ATP in the intracellular. ATP:4-(Cytidine 5'-diphospho)-2-C-methyl-D-erythritol 2-phosphotransferase (EC 2.7.1.148), encoded by HMPREF0351_12585 or MetaCyc_GAK_1352_MONOMER.
- Dimethylallyl diphosphate ⇌ Isopentenyl diphosphate in the intracellular. Isopentenyl-diphosphate delta3-delta2-isomerase (EC 5.3.3.2), encoded by HMPREF0351_10222 or MetaCyc_GAK_817_MONOMER.
- Dimethylallyl diphosphate + Isopentenyl diphosphate ⇌ Geranyl diphosphate + diphosphate(3-) in the intracellular. GPPSYN-RXN (EC 2.5.1.1, 2.5.1.10, 2.5.1.29), encoded by HMPREF0351_10781 or MetaCyc_GAK_205_MONOMER.
- Geranyl diphosphate + Isopentenyl diphosphate ⇌ diphosphate(3-) + Farnesyl diphosphate in the intracellular. Geranyl-diphosphate:isopentenyl-diphosphate geranyltrans-transferase (EC 2.5.1.1, 2.5.1.10, 2.5.1.29), encoded by HMPREF0351_10781 or MetaCyc_GAK_205_MONOMER.
- Farnesyl diphosphate + 8 Isopentenyl diphosphate ⇌ 8 diphosphate(3-) + Undecaprenyl diphosphate in the intracellular. (2E,6E)-farnesyl-diphosphate:isopentenyl-diphosphate cistransferase (adding 8 isopentenyl units) (EC 2.5.1.31), encoded by HMPREF0351_11682 or MetaCyc_GAK_749_MONOMER.
- Farnesyl diphosphate + Isopentenyl diphosphate ⇌ diphosphate(3-) + Geranylgeranyl diphosphate in the intracellular. trans,trans-Farnesyl-diphosphate:isopentenyl-diphosphate farnesyltranstransferase (EC 2.5.1.29), encoded by HMPREF0351_10781.
- Farnesyl diphosphate + 4 Isopentenyl diphosphate ⇌ 4 diphosphate(3-) + all-trans-Heptaprenyl diphosphate in the intracellular. (2E,6E)-farnesyl-diphosphate:isopentenyl-diphosphate farnesyltranstransferase (adding 4 isopentenyl units) (EC 2.5.1.30), encoded by HMPREF0351_12674 or HMPREF0351_12675 or MetaCyc_GAK_2638_MONOMER.